bin_009 (David-Lee86/min-com-choc): (Kdo)2-lipid A biosynthesis (P. putida)
Organism: an organism or community that the file does not name
5 reactions and 1 gene.

- a dodecanoyl-[acp] + α-Kdo-(2->4)-α-Kdo-(2->6)-lipid IVA (P. putida) -> α-Kdo-(2->4)-α-Kdo-(2->6)-(lauroyl)-lipid IVA (P. putida) + a soluble [acyl-carrier protein] in the cytosol. RXN-20792, encoded by bin_009_contig12_2998_3786_-.
- a dodecanoyl-[acp] + α-Kdo-(2->4)-α-Kdo-(2->6)-(lauroyl)-lipid IVA (P. putida) -> α-Kdo-(2->4)-α-Kdo-(2->6)-lipid A form C (P. putida) + a soluble [acyl-carrier protein] in the cytosol. RXN-20793, no gene assigned.
- α-Kdo-(2->4)-α-Kdo-(2->6)-lipid A form C (P. putida) + H2O -> α-Kdo-(2->4)-α-Kdo-(2->6)-lipid A form D (P. putida) + (3R)-3-hydroxydecanoate + H+ in the cytosol. RXN-20794, no gene assigned.
- α-Kdo-(2->4)-α-Kdo-(2->6)-lipid A form C (P. putida) + 2-oxoglutarate + dioxygen -> α-Kdo-(2->4)-α-Kdo-(2->6)-lipid A form A (P. putida) + succinate + CO2 in the cytosol. LpxO, no gene assigned.
- α-Kdo-(2->4)-α-Kdo-(2->6)-lipid A form A (P. putida) + H2O -> α-Kdo-(2->4)-α-Kdo-(2->6)-lipid A form B (P. putida) + (3R)-3-hydroxydecanoate + H+ in the cytosol. RXN-20796, no gene assigned.